One subsystem of Lactobacillus plantarum WCFS1 (zimmmermann-kogadeeva-group/GEMsembler), a genome-scale metabolic model of Lactiplantibacillus plantarum WCFS1: 3 reactions and 3 genes.
The model file names no subsystems; reactions are grouped by the subsystem or pathway that their identifiers have in BiGG, VMH, KEGG or MetaCyc, so a group may be only a fragment of its pathway.

1. Glycine Hydroxymethyltransferase, Reversible, EC 2.1.2.1
   L-serine + 5,6,7,8-Tetrahydrofolate <=> Glycine + H2O + 5,10-Methylenetetrahydrofolate  (cytoplasm)
   Genes: 220668.9.2007.peg
   Rhea 15484; KEGG R00945; MetaNetX MNXR100142

2. Phosphoserine Transaminase, EC 2.6.1.52
   3-phosphonatooxypyruvate(3-) + L-glutamate => 2-Oxoglutarate + O-Phospho-L-serine  (cytoplasm)
   Genes: 220668.9.168_2.peg
   Rhea 14332; KEGG R04173; MetaNetX MNXR103225

3. d_Serine deaminase, EC 4.3.1.18
   D-serine => Ammonium + Pyruvate  (cytoplasm)
   Genes: 220668.9.peg.2324
   MetaNetX MNXR84189

Subsystem: Glycine and Serine Metabolism